One subsystem of GCA_900447045.1 (dienerlab/2026_strain_course), a genome-scale metabolic model of an organism or community that the file does not name: 3 reactions and 3 genes.

- ATP + D-Fructose → H+ + ADP + D-fructose-6-phosphate in the cytosol. ATP:D-fructose 6-phosphotransferase (EC 2.7.1.4), encoded by UAWH01000005_1_90 or UAWH01000006_1_11 or UAWH01000014_1_299.
- ATP + D-Fructose → H+ + ADP + 6-O-phosphonato-beta-D-fructofuranose in the cytosol. ATP:D-fructose 6-phosphotransferase (EC 2.7.1.4), encoded by UAWH01000005_1_90 or UAWH01000006_1_11 or UAWH01000014_1_299.
- ATP + FRUCTOSE → H+ + ADP + 6-O-phosphonato-beta-D-fructofuranose in the cytosol. ATP:D-fructose 6-phosphotransferase (EC 2.7.1.4), encoded by UAWH01000005_1_90 or UAWH01000006_1_11 or UAWH01000014_1_299.

Subsystem: sucrose degradation I (sucrose phosphotransferase)